Cardiolipin Biosynthesis CL(10:0/16:1(11Z)/18:0/20:1(11Z)) (SMP0004571, PW005369)

Organism: Saccharomyces cerevisiae
Category: Metabolite Pathway / Metabolic

Description:
The biosynthesis of cardiolipin (CL) begins in the endoplasmic reticulum. Glycerone phosphate interacts with an NADPH resulting in the release of NADP and glycerol 3-phosphate. Glycerol 3-phosphate reacts with glycerol-3-phosphate O-acyltransferase resulting in the release of 1-acyl-sn-glycerol 3-phosphate (lysophosphatidic acid or LysoPA). The resulting compound reacts with an acyl-CoA via lysophosphatidate acyltransferase, resulting in the release of a phosphatidic acid (PA or 1,2-diacyl-sn-glycerol 3-phosphate). Phosphatidic acid is transported to the mitochondrial outer membrane. Once in, it gets transported into the mitochondrial inner membrane. The phosphatidic acid reacts with cytidine triphosphate through a phosphatidate cytidyltransferase resulting in the release of a CDP-diacylglycerol (CDP-DG). The resulting compound reacts with a glycerol 3-phosphate through a CDP-diacylglycerol-glycerol-3-phosphate 3-phosphatidyltransferase resulting in the release of cytidine monophosphate and phosphatidylglycerophosphate (PGP). PGP reacts with phosphatidylglycerophosphatase GEP4 resulting in the release of phosphatidylglycerol (PG). PG reacts with a CDP-DG through a cardiolipin synthase resulting in the release of CL and cytidine monophosphate. Cardiolipin remodelling begins with the removal of an acyl chain to form 1-monolysocardiolipin (1-MLCL) via the lipase Cld1p. This is followed by the enzyme Taz1p transferring an acyl chain from a phospholipid (e.g. phosphatidylcholine) to reform cardiolipin.

Proteins:
Glycerol-3-phosphate O-acyltransferase 2 (GPT2, P36148); Glycerol-3-phosphate O-acyltransferase 1 (SCT1, P32784); acyl-CoA:lyso-phospholipid acyltransferase (ALE1, Q08548); Probable 1-acyl-sn-glycerol-3-phosphate acyltransferase (SLC1, P33333); Lipase 4 (TGL4, P36165); Lysophosphatidic acid:oleoyl-CoA acyltransferase 1 (LOA1, Q06508); Lipase 5 (TGL5, Q12043); CDP-diacylglycerol--glycerol-3-phosphate 3-phosphatidyltransferase (PGS1, P25578); Phosphatidate cytidylyltransferase, mitochondrial (TAM41, P53230); Phosphatidylglycerophosphatase GEP4, mitochondrial (GEP4, P38812); Protein UPS1, mitochondrial (UPS1, Q05776); Mitochondrial distribution and morphology protein 34 (MDM34, P53083); Phosphatidate cytidylyltransferase (CDS1, P38221); Mitochondrial distribution and morphology protein 35 (MDM35, O60200); Maintenance of mitochondrial morphology protein 1 (MMM1, P41800); Mitochondrial distribution and morphology protein 10 (MDM10, P18409); Mitochondrial distribution and morphology protein 12 (MDM12, Q92328); Cardiolipin synthase (CMP-forming) (CRD1, Q07560); lipase Cldp1 (CENPK1137D_3078, N1P9W4); transacylase Taz1p (CENPK1137D_1833, N1NWI7)

Metabolites:
(2E)-Hexadecenoyl-CoA; 1-MLCL(0:0/16:0/16:0/16:0); 1-palmitoylglycerol 3-phosphate; 2-MLCL(16:0/16:0/16:0/0:0); CDP-DG(10:0/16:1(11Z)); CDP-DG(18:0/20:1(11Z)); CL(10:0/16:1(11Z)/18:0/20:1(11Z)); Coenzyme A; Cytidine monophosphate; Cytidine triphosphate; Glycerol 3-phosphate; Glycerone phosphate; Hydrogen Ion; NADP; NADPH; PA(10:0/16:1(11Z)); PG(16:0/16:0); PGP(16:0/16:0); Palmityl-CoA; Phosphate; Pyrophosphate; Water

Reactions and transport:
1. Hydrogen Ion + Glycerone phosphate + NADPH => NADP + Glycerol 3-phosphate
2. (2E)-Hexadecenoyl-CoA + Glycerol 3-phosphate => Coenzyme A + 1-palmitoylglycerol 3-phosphate; enzyme: Glycerol-3-phosphate O-acyltransferase (GPT2, SCT1)
3. Palmityl-CoA + 1-palmitoylglycerol 3-phosphate => Coenzyme A + PA(10:0/16:1(11Z)); enzyme: oleoyl-CoA: lysophosphatidate acyltransferase (LOA1, ALE1, TGL4, SLC1, TGL5)
4. Transport: PA(10:0/16:1(11Z)) [Endoplasmic Reticulum] => PA(10:0/16:1(11Z)) [Mitochondrial Outer Membrane]; transporter: ERMES COMPLEX (MMM1, MDM12, MDM10, MDM34)
5. Transport: PA(10:0/16:1(11Z)) [Mitochondrial Outer Membrane] => PA(10:0/16:1(11Z)) [Inner Membrane]; transporter: Ups1/Mdm35p heterodimer (UPS1, MDM35)
6. PA(10:0/16:1(11Z)) + Cytidine triphosphate + Hydrogen Ion => Pyrophosphate + CDP-DG(10:0/16:1(11Z)); enzyme: Phosphatidate cytidylyltransferase (CDS1, TAM41); EC 2.7.7.41
7. CDP-DG(10:0/16:1(11Z)) + Glycerol 3-phosphate => Cytidine monophosphate + PGP(16:0/16:0) + Hydrogen Ion; enzyme: CDP-diacylglycerol--glycerol-3-phosphate 3-phosphatidyltransferase (PGS1); EC 2.7.8.5
8. Water + PGP(16:0/16:0) => PG(16:0/16:0) + Phosphate; enzyme: Phosphatidylglycerophosphatase GEP4, mitochondrial (GEP4); EC 3.1.3.27
9. PG(16:0/16:0) + CDP-DG(18:0/20:1(11Z)) => Cytidine monophosphate + CL(10:0/16:1(11Z)/18:0/20:1(11Z)) + Hydrogen Ion; enzyme: Cardiolipin synthase (CMP-forming) (CRD1); EC 2.7.8.41
10. CL(10:0/16:1(11Z)/18:0/20:1(11Z)) => CL(10:0/16:1(11Z)/18:0/20:1(11Z)) (the change is not specified)
11. CL(10:0/16:1(11Z)/18:0/20:1(11Z)) => 1-MLCL(0:0/16:0/16:0/16:0); enzyme: lipase Cldp1 (CENPK1137D_3078)
12. 1-MLCL(0:0/16:0/16:0/16:0) => 2-MLCL(16:0/16:0/16:0/0:0)
13. 2-MLCL(16:0/16:0/16:0/0:0) => 2-MLCL(16:0/16:0/16:0/0:0) (the change is not specified)
14. 2-MLCL(16:0/16:0/16:0/0:0) => CL(10:0/16:1(11Z)/18:0/20:1(11Z)); enzyme: transacylase Taz1p (CENPK1137D_1833)

References:
PMID 8196651, PMID 7961476, PMID 15210723, PMID 7476212, PMID 8789261, PMID 9169874, PMID 11544256, PMID 8196765, PMID 24374639, PMID 7608137, PMID 1332308, PMID 8972579, PMID 8203164